AGORA2 Streptococcus agalactiae MRI Z1 219: Urea cycle
Organism: Streptococcus agalactiae MRI Z1 219
5 reactions and 6 genes.

reaction | equation | compartment | EC | gene rule | PMID
G5SADs: L-Glutamate 5-Semialdehyde Dehydratase (Spontaneous) | L-Glutamate 5-semialdehyde -> 1-Pyrroline-5-carboxylate + H2O + H+ | cytosol | - | - | -
GLYAMDTRc: Glycine Amidinotransferase, Cytosolic | L-arginine + Glycine <-> guanidinoacetic acid + Ornithine | cytosol | 2.1.4.1 | fsa [WP_000873297.1] or SAG0167_RS116785 or SAG0167_RS113915 or SAG0167_RS114280 | -
OCBT: ornithine carbamoyltransferase | Carbamoyl phosphate + Ornithine <-> L-citrulline + H+ + phosphate | cytosol | 2.1.3.3 | 1154882.3.277_21.peg or 1154882.3.340_21.peg | -
ORNDC: Ornithine Decarboxylase | H+ + Ornithine -> CO2 + Putrescine | cytosol | 4.1.1.17 | - | -
SPMS: Spermidine Synthase | S-Adenosylmethioninamine + Putrescine -> 5-Methylthioadenosine + H+ + Spermidine | cytosol | 2.5.1.16 | - | -